Polycyclic aromatic hydrocarbon degradation in Lacinutrix sp. (strain 5H-3-7-4)
Subsystem of Path2Models BMID000000141958, a genome-scale metabolic model of Lacinutrix sp. (strain 5H-3-7-4). It holds 1 reaction.
The model assigns no subsystems; reactions are grouped by the KEGG pathway of their KEGG reaction, so a group may be only a fragment of its pathway. Arrows are two-way because the pipeline did not curate directions.

- 2 H(+) + 3-carboxy-cis,cis-muconate(3-) <-> 3,4-dihydroxybenzoate + dioxygen in the intracellular. Protocatechuate:oxygen 3,4-oxidoreductase (decyclizing) (EC 1.13.11.3), no gene assigned.